One subsystem of B_uniformis_HM_715 (behzadk/ParaGEM), a genome-scale metabolic model of an organism or community that the file does not name: 4 reactions and 7 genes.
The model file names no subsystems; reactions are grouped by the subsystem or pathway that their identifiers have in BiGG, VMH, KEGG or MetaCyc, so a group may be only a fragment of its pathway.

1. Fumarate reductase / succinate dehydrogenase (irreversible) (periplasmic, membrane potential dissipating)
   Menaquinone 8 [cytosol] + Succinate [cytosol] + 2 H+ [periplasm] → Fumarate [cytosol] + 2 H+ [cytosol] + Menaquinol 8 [cytosol]
   Genes: EIY77389_1 and EIY77390_1 and EIY77391_1

2. Isobutyryl-CoA mutase, EC 5.4.99.13
   Butanoyl-CoA ⇌ Isobutyryl-CoA  (cytosol)

3. Inositol 2-dehydrogenase, EC 1.1.1.18
   Myo-Inositol + NAD+ → H+ + NADH + 2-Inosose  (cytosol)
   Genes: EIY72439_1 or EIY78800_1 or EIY81158_1

4. Pyruvate,phosphate dikinase., EC 2.7.9.1
   ATP + Phosphate + Pyruvate → AMP + H+ + Phosphoenolpyruvate + Diphosphate  (cytosol)
   Genes: EIY72496_1

Genes: EIY77389_1, EIY77390_1, EIY77391_1, EIY72439_1, EIY78800_1, EIY81158_1, EIY72496_1

Subsystem: Central Metabolism